Tyrosine metabolism in Kutzneria viridogrisea DSM 43870
Subsystem of KBase model GCF_000525635.1, a genome-scale metabolic model of Kutzneria viridogrisea DSM 43870. It holds 5 reactions and 6 genes.
The model file names no subsystems; reactions are grouped by the subsystem or pathway that their identifiers have in BiGG, VMH, KEGG or MetaCyc, so a group may be only a fragment of its pathway.

1. 5-carboxymethyl-2-hydroxymuconic-semialdehyde:NAD+ oxidoreductase (rxn03055_c0), EC 1.1.1.312, 1.2.1.45, 1.2.1.60
   H2O + NAD + 5-Carboxymethyl-2-hydroxymuconic semialdehyde => NADH + 2 H+ + 5-Carboxymethyl-2-hydroxymuconate  (cytosol)
   Genes: KALB_RS10250 and KALB_RS29585

2. 5-Carboxymethyl-2-hydroxymuconate delta2,delta4-2-oxo,delta3-isomerase (rxn03040_c0), EC 5.3.3.10
   5-Carboxymethyl-2-hydroxymuconate <=> 5-Carboxy-2-oxohept-3-enedioate  (cytosol)
   Genes: KALB_RS29570

3. 5-Oxopent-3-ene-1,2,5-tricarboxylate carboxy-lyase (rxn03041_c0), EC 4.1.1.68
   H+ + 5-Carboxy-2-oxohept-3-enedioate => CO2 + 2-Hydroxyhepta-2,4-dienedioate  (cytosol)
   Genes: KALB_RS36390 and KALB_RS02385

4. rxn02885 (rxn02885_c0), EC 5.3.2.M1, 5.3.3.-
   2-Hydroxyhepta-2,4-dienedioate => 2-Oxohept-3-enedioate  (cytosol)
   Genes: KALB_RS36390 and KALB_RS02385

5. L-tyrosine carboxy-lyase (tyramine-forming) (rxn00529_c0), EC 4.1.1.25, 4.1.1.28
   H+ + L-Tyrosine => CO2 + Tyramine  (cytosol)
   Genes: KALB_RS28740